A KEGG organism pathway
Organism: Acinetobacter sp. Tol 5 (Prokaryotes > Bacteria > other Gammaproteobacteria > Acinetobacter) (part 1 of 2)
Derived from the reference map by orthology, which does not show that the pathway is active here.

Reaction sequence 1
1) Pyruvate <=> (S)-2-Acetolactate. (S)-2-Acetolactate + CO2 <=> 2 Pyruvate (R00226, EC 2.2.1.6). Catalysed by acetolactate synthase I/II/III large subunit: ilvB (TOL5_26350), ilvI (TOL5_36760); acetolactate synthase I/III small subunit: ilvH (TOL5_36750).
2) (S)-2-Acetolactate <=> 3-Hydroxy-3-methyl-2-oxobutanoic acid (R05071, EC 1.1.1.86). Catalysed by ketol-acid reductoisomerase: ilvC (TOL5_36740).
3) 3-Hydroxy-3-methyl-2-oxobutanoic acid <=> (R)-2,3-Dihydroxy-3-methylbutanoate. (R)-2,3-Dihydroxy-3-methylbutanoate + NADP+ <=> 3-Hydroxy-3-methyl-2-oxobutanoic acid + NADPH + H+ (R04440, EC 1.1.1.86). Catalysed by ketol-acid reductoisomerase: ilvC.
* Alternative to steps 2-3: (S)-2-Acetolactate => (R)-2,3-Dihydroxy-3-methylbutanoate. (R)-2,3-Dihydroxy-3-methylbutanoate + NADP+ <=> (S)-2-Acetolactate + NADPH + H+ (R04439, EC 1.1.1.86). Catalysed by ketol-acid reductoisomerase: ilvC.
4) (R)-2,3-Dihydroxy-3-methylbutanoate <=> 3-Methyl-2-oxobutanoic acid. (R)-2,3-Dihydroxy-3-methylbutanoate <=> 3-Methyl-2-oxobutanoic acid + H2O (R04441, EC 4.2.1.9). Catalysed by dihydroxy-acid dehydratase: ilvD (TOL5_00280).
5) 3-Methyl-2-oxobutanoic acid <=> L-Valine. L-Valine + 2-Oxoglutarate <=> 3-Methyl-2-oxobutanoic acid + L-Glutamate (R01214, EC 2.6.1.42). Catalysed by branched-chain amino acid aminotransferase: ilvE (TOL5_34900).
6) New starting compound: 2-Oxobutanoate <=> (S)-2-Aceto-2-hydroxybutanoate. Pyruvate + 2-Oxobutanoate <=> (S)-2-Aceto-2-hydroxybutanoate + CO2 (R08648, EC 2.2.1.6). Catalysed by acetolactate synthase I/II/III large subunit: ilvB, ilvI; acetolactate synthase I/III small subunit: ilvH.
7) (S)-2-Aceto-2-hydroxybutanoate <=> (R)-3-Hydroxy-3-methyl-2-oxopentanoate (R05069, EC 1.1.1.86). Catalysed by ketol-acid reductoisomerase: ilvC.
8) (R)-3-Hydroxy-3-methyl-2-oxopentanoate <=> (R)-2,3-Dihydroxy-3-methylpentanoate. (R)-2,3-Dihydroxy-3-methylpentanoate + NADP+ <=> (R)-3-Hydroxy-3-methyl-2-oxopentanoate + NADPH + H+ (R05068, EC 1.1.1.86). Catalysed by ketol-acid reductoisomerase: ilvC.
9) (R)-2,3-Dihydroxy-3-methylpentanoate <=> (S)-3-Methyl-2-oxopentanoic acid. (R)-2,3-Dihydroxy-3-methylpentanoate <=> (S)-3-Methyl-2-oxopentanoic acid + H2O (R05070, EC 4.2.1.9). Catalysed by dihydroxy-acid dehydratase: ilvD.
10) (S)-3-Methyl-2-oxopentanoic acid <=> L-Isoleucine. L-Isoleucine + 2-Oxoglutarate <=> (S)-3-Methyl-2-oxopentanoic acid + L-Glutamate (R02199, EC 2.6.1.42). Catalysed by branched-chain amino acid aminotransferase: ilvE.

Reaction sequence 2
1) L-Glutamate <=> L-Glutamyl-tRNA(Glu). tRNA(Glu) + L-Glutamate + ATP <=> L-Glutamyl-tRNA(Glu) + Diphosphate + AMP (R05578, EC 6.1.1.17). Catalysed by glutamyl-tRNA synthetase: gltX (TOL5_39140).
2) L-Glutamyl-tRNA(Glu) <=> (S)-4-Amino-5-oxopentanoate. L-Glutamyl-tRNA(Glu) + NADPH + H+ <=> (S)-4-Amino-5-oxopentanoate + tRNA(Glu) + NADP+ (R04109, EC 1.2.1.70). Catalysed by glutamyl-tRNA reductase: hemA (TOL5_32170).
3) (S)-4-Amino-5-oxopentanoate <=> 5-Aminolevulinate. 5-Aminolevulinate <=> (S)-4-Amino-5-oxopentanoate (R02272, EC 5.4.3.8). Catalysed by glutamate-1-semialdehyde 2,1-aminomutase: hemL (TOL5_29130).
4) 5-Aminolevulinate <=> Porphobilinogen. 2 5-Aminolevulinate <=> Porphobilinogen + 2 H2O (R00036, EC 4.2.1.24). Catalysed by porphobilinogen synthase: hemB (TOL5_33850).
5) Porphobilinogen <=> Hydroxymethylbilane. 4 Porphobilinogen + H2O <=> Hydroxymethylbilane + 4 Ammonia (R00084, EC 2.5.1.61). Catalysed by hydroxymethylbilane synthase: hemC (TOL5_02450).
6) Hydroxymethylbilane <=> Uroporphyrinogen III. Hydroxymethylbilane <=> Uroporphyrinogen III + H2O (R03165, EC 4.2.1.75). Catalysed by uroporphyrinogen-III synthase: hemD (TOL5_02460).
7) Uroporphyrinogen III <=> Coproporphyrinogen III. Uroporphyrinogen III <=> Coproporphyrinogen III + 4 CO2 (R03197, EC 4.1.1.37). Catalysed by uroporphyrinogen decarboxylase: hemE (TOL5_14930).
8) Coproporphyrinogen III <=> Protoporphyrinogen IX. Coproporphyrinogen III + Oxygen <=> Protoporphyrinogen IX + 2 CO2 + 2 H2O (R03220, EC 1.3.3.3). Catalysed by coproporphyrinogen III oxidase: hemF (TOL5_38130). Alternatively: Coproporphyrinogen III + 2 S-Adenosyl-L-methionine <=> Protoporphyrinogen IX + 2 CO2 + 2 L-Methionine + 2 5'-Deoxyadenosine (R06895, EC 1.3.98.3). Catalysed by oxygen-independent coproporphyrinogen III oxidase: hemN (TOL5_38120).
9) Protoporphyrinogen IX => Protoporphyrin. Protoporphyrinogen IX + 3 Acceptor <=> Protoporphyrin + 3 Reduced acceptor (R12605, EC 1.3.99.-). Catalysed by protoporphyrinogen IX oxidase: TOL5_07710.
10) Protoporphyrin <=> Heme. Protoporphyrin + Fe2+ <=> Heme + 2 H+ (R00310, EC 4.98.1.1). Catalysed by protoporphyrin/coproporphyrin ferrochelatase: hemH (TOL5_38400).

Reaction sequence 3
1) L-Glutamyl-tRNA(Glu) <=> (S)-4-Amino-5-oxopentanoate. Reaction R04109 (hemA), as in step 2 of reaction sequence 2.
2) (S)-4-Amino-5-oxopentanoate <=> 5-Aminolevulinate. Reaction R02272 (hemL), as in step 3 of reaction sequence 2.
3) 5-Aminolevulinate <=> Porphobilinogen. Reaction R00036 (hemB), as in step 4 of reaction sequence 2.
4) Porphobilinogen <=> Hydroxymethylbilane. Reaction R00084 (hemC), as in step 5 of reaction sequence 2.
5) Hydroxymethylbilane <=> Uroporphyrinogen III. Reaction R03165 (hemD), as in step 6 of reaction sequence 2.
6) Uroporphyrinogen III <=> Precorrin 2. 2 S-Adenosyl-L-methionine + Uroporphyrinogen III <=> 2 S-Adenosyl-L-homocysteine + Precorrin 2 (R03194, EC 2.1.1.107). Catalysed by uroporphyrin-III C-methyltransferase / precorrin-2 dehydrogenase / sirohydrochlorin ferrochelatase: cysG (TOL5_32480).
7) Precorrin 2 <=> Sirohydrochlorin. Precorrin 2 + NAD+ <=> Sirohydrochlorin + NADH + H+ (R03947, EC 1.3.1.76). Catalysed by uroporphyrin-III C-methyltransferase / precorrin-2 dehydrogenase / sirohydrochlorin ferrochelatase: cysG.
8) Sirohydrochlorin <=> Siroheme. Siroheme + 2 H+ <=> Fe2+ + Sirohydrochlorin (R02864, EC 4.99.1.4). Catalysed by uroporphyrin-III C-methyltransferase / precorrin-2 dehydrogenase / sirohydrochlorin ferrochelatase: cysG.

Reaction sequence 4
1) Phosphoenolpyruvate + D-Erythrose 4-phosphate <=> 2-Dehydro-3-deoxy-D-arabino-heptonate 7-phosphate. Phosphoenolpyruvate + D-Erythrose 4-phosphate + H2O <=> 2-Dehydro-3-deoxy-D-arabino-heptonate 7-phosphate + Orthophosphate (R01826, EC 2.5.1.54). Catalysed by 3-deoxy-7-phosphoheptulonate synthase: aroF_1 (TOL5_18750), aroF_2 (TOL5_20160).
2) 2-Dehydro-3-deoxy-D-arabino-heptonate 7-phosphate <=> 3-Dehydroquinate. 2-Dehydro-3-deoxy-D-arabino-heptonate 7-phosphate <=> 3-Dehydroquinate + Orthophosphate (R03083, EC 4.2.3.4). Catalysed by 3-dehydroquinate synthase: aroB (TOL5_38950).
3) 3-Dehydroquinate <=> 3-Dehydroshikimate. 3-Dehydroquinate <=> 3-Dehydroshikimate + H2O (R03084, EC 4.2.1.10). Catalysed by 3-dehydroquinate dehydratase I: aroD (TOL5_31020); 3-dehydroquinate dehydratase II: aroQ (TOL5_18840).
4) 3-Dehydroshikimate <=> Shikimate. Shikimate + NADP+ <=> 3-Dehydroshikimate + NADPH + H+ (R02413, EC 1.1.1.25). Catalysed by shikimate dehydrogenase: aroE (TOL5_38150).
5) Shikimate <=> Shikimate 3-phosphate. ATP + Shikimate <=> ADP + Shikimate 3-phosphate (R02412, EC 2.7.1.71). Catalysed by shikimate kinase: aroK (TOL5_38960).
6) Shikimate 3-phosphate <=> 5-O-(1-Carboxyvinyl)-3-phosphoshikimate. Phosphoenolpyruvate + Shikimate 3-phosphate <=> Orthophosphate + 5-O-(1-Carboxyvinyl)-3-phosphoshikimate (R03460, EC 2.5.1.19). Catalysed by cyclohexadieny/prephenate dehydrogenase / 3-phosphoshikimate 1-carboxyvinyltransferase: aroA (TOL5_16000).
7) 5-O-(1-Carboxyvinyl)-3-phosphoshikimate <=> Chorismate. 5-O-(1-Carboxyvinyl)-3-phosphoshikimate <=> Chorismate + Orthophosphate (R01714, EC 4.2.3.5). Catalysed by chorismate synthase: aroC (TOL5_20270).

Reaction sequence 5 (genes listed for only part of it)
1) 5-Phospho-alpha-D-ribose 1-diphosphate <=> 1-(5-Phospho-D-ribosyl)-ATP. 1-(5-Phospho-D-ribosyl)-ATP + Diphosphate <=> ATP + 5-Phospho-alpha-D-ribose 1-diphosphate (R01071, EC 2.4.2.17). Catalysed by ATP phosphoribosyltransferase: hisG (TOL5_07260); ATP phosphoribosyltransferase regulatory subunit: hisZ (TOL5_25410).
2) 1-(5-Phospho-D-ribosyl)-ATP <=> Phosphoribosyl-AMP. 1-(5-Phospho-D-ribosyl)-ATP + H2O <=> Phosphoribosyl-AMP + Diphosphate (R04035, EC 3.6.1.31). Catalysed by phosphoribosyl-AMP cyclohydrolase / phosphoribosyl-ATP pyrophosphohydrolase: hisI (TOL5_38800).
3) Phosphoribosyl-AMP <=> 5-(5-Phospho-D-ribosylaminoformimino)-1-(5-phosphoribosyl)-imidazole-4-carboxamide. Phosphoribosyl-AMP + H2O <=> 5-(5-Phospho-D-ribosylaminoformimino)-1-(5-phosphoribosyl)-imidazole-4-carboxamide (R04037, EC 3.5.4.19). Catalysed by phosphoribosyl-AMP cyclohydrolase / phosphoribosyl-ATP pyrophosphohydrolase: hisI.
4) 5-(5-Phospho-D-ribosylaminoformimino)-1-(5-phosphoribosyl)-imidazole-4-carboxamide <=> N-(5'-Phospho-D-1'-ribulosylformimino)-5-amino-1-(5''-phospho-D-ribosyl)-4-imidazolecarboxamide. Reaction R04640. No gene is listed for this step.
5) N-(5'-Phospho-D-1'-ribulosylformimino)-5-amino-1-(5''-phospho-D-ribosyl)-4-imidazolecarboxamide <=> D-erythro-1-(Imidazol-4-yl)glycerol 3-phosphate. N-(5'-Phospho-D-1'-ribulosylformimino)-5-amino-1-(5''-phospho-D-ribosyl)-4-imidazolecarboxamide + L-Glutamine <=> D-erythro-1-(Imidazol-4-yl)glycerol 3-phosphate + 1-(5'-Phosphoribosyl)-5-amino-4-imidazolecarboxamide + L-Glutamate (R04558, EC 4.3.2.10). Catalysed by imidazole glycerol-phosphate synthase subunit HisF: hisF (TOL5_39560); imidazole glycerol-phosphate synthase subunit HisH: hisH (TOL5_39440).
6) D-erythro-1-(Imidazol-4-yl)glycerol 3-phosphate <=> 3-(Imidazol-4-yl)-2-oxopropyl phosphate. Reaction R03457. No gene is listed for this step.
7) 3-(Imidazol-4-yl)-2-oxopropyl phosphate <=> L-Histidinol phosphate. L-Histidinol phosphate + 2-Oxoglutarate <=> 3-(Imidazol-4-yl)-2-oxopropyl phosphate + L-Glutamate (R03243, EC 2.6.1.9). Catalysed by histidinol-phosphate aminotransferase: hisC (TOL5_07290).
8) L-Histidinol phosphate <=> L-Histidinol. Reaction R03013. No gene is listed for this step.
9) L-Histidinol <=> L-Histidinal. L-Histidinol + NAD+ <=> L-Histidinal + NADH + H+ (R03012, EC 1.1.1.23). Catalysed by histidinol dehydrogenase: hisD (TOL5_07280).
10) L-Histidinal <=> L-Histidine. L-Histidinal + H2O + NAD+ <=> L-Histidine + NADH + H+ (R01163, EC 1.1.1.23). Catalysed by histidinol dehydrogenase: hisD.

Reaction sequence 6
1) Acetyl-CoA + Oxaloacetate <=> Citrate. Citrate + CoA <=> Acetyl-CoA + H2O + Oxaloacetate (R00351, EC 2.3.3.1, 2.3.3.5). Catalysed by citrate synthase: gltA (TOL5_11430); 2-methylcitrate synthase: prpC (TOL5_22610).
2) Citrate <=> cis-Aconitate. Citrate <=> cis-Aconitate + H2O (R01325, EC 4.2.1.3). Catalysed by aconitate hydratase 2 / 2-methylisocitrate dehydratase: acnB (TOL5_23640); aconitate hydratase A / 2-methylisocitrate dehydratase: acnA_2 (TOL5_35610).
3) cis-Aconitate <=> Isocitrate. Isocitrate <=> cis-Aconitate + H2O (R01900, EC 4.2.1.3). Catalysed by aconitate hydratase 2 / 2-methylisocitrate dehydratase: acnB; aconitate hydratase A / 2-methylisocitrate dehydratase: acnA_2.
4) Isocitrate <=> Glyoxylate. Isocitrate <=> Succinate + Glyoxylate (R00479, EC 4.1.3.1). Catalysed by isocitrate/methylisocitrate lyase: aceA (TOL5_33590).
5) Acetyl-CoA + Glyoxylate <=> (S)-Malate. (S)-Malate + CoA <=> Acetyl-CoA + H2O + Glyoxylate (R00472, EC 2.3.3.9). Catalysed by malate synthase: glcB (TOL5_17960).
6) (S)-Malate <=> Oxaloacetate. (S)-Malate + NAD+ <=> Oxaloacetate + NADH + H+ (R00342, EC 1.1.1.37). Catalysed by malate dehydrogenase: mdh (TOL5_05300).

Reaction sequence 7
1) L-Aspartate <=> 4-Phospho-L-aspartate. ATP + L-Aspartate <=> ADP + 4-Phospho-L-aspartate (R00480, EC 2.7.2.4). Catalysed by aspartate kinase: lysC (TOL5_25540).
2) 4-Phospho-L-aspartate <=> L-Aspartate 4-semialdehyde. L-Aspartate 4-semialdehyde + Orthophosphate + NADP+ <=> 4-Phospho-L-aspartate + NADPH + H+ (R02291, EC 1.2.1.11). Catalysed by aspartate-semialdehyde dehydrogenase: asd (TOL5_04700).
3) L-Aspartate 4-semialdehyde <=> L-Homoserine. L-Homoserine + NAD+ <=> L-Aspartate 4-semialdehyde + NADH + H+ (R01773, EC 1.1.1.3). Catalysed by homoserine dehydrogenase: hom (TOL5_03090). Alternatively: L-Homoserine + NADP+ <=> L-Aspartate 4-semialdehyde + NADPH + H+ (R01775, EC 1.1.1.3). Catalysed by homoserine dehydrogenase: hom.
4) L-Homoserine <=> O-Phospho-L-homoserine. ATP + L-Homoserine <=> ADP + O-Phospho-L-homoserine (R01771, EC 2.7.1.39). Catalysed by phosphoserine / homoserine phosphotransferase: thrH (TOL5_10810); homoserine kinase type II: thrB (TOL5_39550).
5) O-Phospho-L-homoserine <=> L-Threonine. O-Phospho-L-homoserine + H2O <=> L-Threonine + Orthophosphate (R01466, EC 4.2.3.1). Catalysed by threonine synthase: cysM_1 (TOL5_03080).

Reaction sequence 8
1) L-Valine <=> 3-Methyl-2-oxobutanoic acid. Reaction R01214 (ilvE), as in step 5 of reaction sequence 1.
2) 3-Methyl-2-oxobutanoic acid <=> 2-Dehydropantoate. 5,10-Methylenetetrahydrofolate + 3-Methyl-2-oxobutanoic acid + H2O <=> Tetrahydrofolate + 2-Dehydropantoate (R01226, EC 2.1.2.11). Catalysed by 3-methyl-2-oxobutanoate hydroxymethyltransferase: panB (TOL5_36420).
3) 2-Dehydropantoate <=> (R)-Pantoate. (R)-Pantoate + NADP+ <=> 2-Dehydropantoate + NADPH + H+ (R02472, EC 1.1.1.169). Catalysed by 2-dehydropantoate 2-reductase: panE-3 (TOL5_25750).
4) New starting compound: L-Aspartate <=> beta-Alanine. L-Aspartate <=> beta-Alanine + CO2 (R00489, EC 4.1.1.11). Catalysed by aspartate 1-decarboxylase: panD (TOL5_32240).
5) (R)-Pantoate + beta-Alanine <=> Pantothenate. ATP + (R)-Pantoate + beta-Alanine <=> AMP + Diphosphate + Pantothenate (R02473, EC 6.3.2.1). Catalysed by pantoate--beta-alanine ligase: panC (TOL5_36410).

Reaction sequence 9 (genes listed for only part of it)
1) Chorismate <=> Anthranilate. Chorismate + Ammonia <=> Anthranilate + Pyruvate + H2O (R00985, EC 4.1.3.27). Catalysed by anthranilate synthase component I: trpE (TOL5_02560); anthranilate synthase component II: pabA (TOL5_15130). Alternatively: Chorismate + L-Glutamine <=> Anthranilate + Pyruvate + L-Glutamate (R00986, EC 4.1.3.27). Catalysed by anthranilate synthase component I: trpE; anthranilate synthase component II: pabA.
2) Anthranilate <=> N-(5-Phospho-D-ribosyl)anthranilate. Reaction R01073. No gene is listed for this step.
3) N-(5-Phospho-D-ribosyl)anthranilate <=> 1-(2-Carboxyphenylamino)-1-deoxy-D-ribulose 5-phosphate (R03509, EC 5.3.1.24). Catalysed by phosphoribosylanthranilate isomerase: trpF (TOL5_36260).
4) 1-(2-Carboxyphenylamino)-1-deoxy-D-ribulose 5-phosphate <=> Indoleglycerol phosphate. Reaction R03508. No gene is listed for this step.
5) Indoleglycerol phosphate <=> L-Tryptophan. L-Serine + Indoleglycerol phosphate <=> L-Tryptophan + D-Glyceraldehyde 3-phosphate + H2O (R02722, EC 4.2.1.20). Catalysed by tryptophan synthase alpha chain: trpA (TOL5_06190).

Reaction sequence 10
1) 3-Methyl-2-oxobutanoic acid + Acetyl-CoA <=> alpha-Isopropylmalate. alpha-Isopropylmalate + CoA <=> Acetyl-CoA + 3-Methyl-2-oxobutanoic acid + H2O (R01213, EC 2.3.3.13). Catalysed by 2-isopropylmalate synthase: leuA (TOL5_06660).
2) alpha-Isopropylmalate <=> (2R,3S)-3-Isopropylmalate. alpha-Isopropylmalate <=> 2-Isopropylmaleate + H2O (R03968, EC 4.2.1.33). Catalysed by 3-isopropylmalate/(R)-2-methylmalate dehydratase large subunit: leuC (TOL5_04590); 3-isopropylmalate/(R)-2-methylmalate dehydratase small subunit: leuD (TOL5_04600). Then: (2R,3S)-3-Isopropylmalate <=> 2-Isopropylmaleate + H2O (R04001, EC 4.2.1.33). Catalysed by 3-isopropylmalate/(R)-2-methylmalate dehydratase large subunit: leuC; 3-isopropylmalate/(R)-2-methylmalate dehydratase small subunit: leuD.
3) (2R,3S)-3-Isopropylmalate => 4-Methyl-2-oxopentanoate. (2R,3S)-3-Isopropylmalate + NAD+ <=> (2S)-2-Isopropyl-3-oxosuccinate + NADH + H+ (R04426, EC 1.1.1.85). Catalysed by 3-isopropylmalate dehydrogenase: leuB (TOL5_04620). Then: 4-Methyl-2-oxopentanoate + CO2 <=> (2S)-2-Isopropyl-3-oxosuccinate (R01652). Non-enzymatic.

Reaction sequence 11
1) Chorismate <=> Prephenate (R01715, EC 5.4.99.5). Catalysed by chorismate mutase / prephenate dehydratase: pheA (TOL5_15990).
2) Prephenate <=> Phenylpyruvate. Prephenate <=> Phenylpyruvate + H2O + CO2 (R01373, EC 4.2.1.51). Catalysed by chorismate mutase / prephenate dehydratase: pheA.
3) Phenylpyruvate <=> L-Phenylalanine. L-Phenylalanine + 2-Oxoglutarate <=> Phenylpyruvate + L-Glutamate (R00694, EC 2.6.1.1, 2.6.1.57, 2.6.1.9). Catalysed by aspartate aminotransferase: ybdL_2 (TOL5_26200); histidinol-phosphate aminotransferase: hisC; aromatic-amino-acid transaminase: tyrB (TOL5_20930).

Reaction sequence 12
1) Chorismate <=> Prephenate. Reaction R01715 (pheA), as in step 1 of reaction sequence 11.
2) Prephenate <=> L-Arogenate. Oxaloacetate + L-Arogenate <=> L-Aspartate + Prephenate (R01731, EC 2.6.1.57). Catalysed by aromatic-amino-acid transaminase: tyrB.
3) L-Arogenate <=> L-Tyrosine. L-Arogenate + NAD+ <=> L-Tyrosine + CO2 + NADH + H+ (R00732, EC 1.3.1.43). Catalysed by cyclohexadieny/prephenate dehydrogenase / 3-phosphoshikimate 1-carboxyvinyltransferase: aroA.

Reaction sequence 13
1) L-Serine <=> O-Acetyl-L-serine. L-Serine + Acetyl-CoA <=> O-Acetyl-L-serine + CoA (R00586, EC 2.3.1.30). Catalysed by serine O-acetyltransferase: cysE (TOL5_16230), srpH (TOL5_25290).
2) O-Acetyl-L-serine + Hydrogen sulfide <=> L-Cysteine. O-Acetyl-L-serine + Hydrogen sulfide <=> L-Cysteine + Acetate (R00897, EC 2.5.1.47). Catalysed by cysteine synthase: cysK (TOL5_19620).

Reaction sequence 14 (genes listed for only part of it)
1) L-Aspartate <=> 4-Phospho-L-aspartate. Reaction R00480 (lysC), as in step 1 of reaction sequence 7.
2) 4-Phospho-L-aspartate <=> L-Aspartate 4-semialdehyde. Reaction R02291 (asd), as in step 2 of reaction sequence 7.
3) L-Aspartate 4-semialdehyde <=> (2S,4S)-4-Hydroxy-2,3,4,5-tetrahydrodipicolinate. L-Aspartate 4-semialdehyde + Pyruvate <=> (2S,4S)-4-Hydroxy-2,3,4,5-tetrahydrodipicolinate + H2O (R10147, EC 4.3.3.7). Catalysed by 4-hydroxy-tetrahydrodipicolinate synthase: dapA_1 (TOL5_00780), dapA_2 (TOL5_02100), dapA_3 (TOL5_26890).
4) (2S,4S)-4-Hydroxy-2,3,4,5-tetrahydrodipicolinate <=> 2,3,4,5-Tetrahydrodipicolinate. 2,3,4,5-Tetrahydrodipicolinate + NAD+ + H2O <=> (2S,4S)-4-Hydroxy-2,3,4,5-tetrahydrodipicolinate + NADH + H+ (R04198, EC 1.17.1.8). Catalysed by 4-hydroxy-tetrahydrodipicolinate reductase: dapB_1 (TOL5_00510), dapB_2 (TOL5_27460). Alternatively: 2,3,4,5-Tetrahydrodipicolinate + NADP+ + H2O <=> (2S,4S)-4-Hydroxy-2,3,4,5-tetrahydrodipicolinate + NADPH + H+ (R04199, EC 1.17.1.8). Catalysed by 4-hydroxy-tetrahydrodipicolinate reductase: dapB_1, dapB_2.
5) 2,3,4,5-Tetrahydrodipicolinate <=> LL-2,6-Diaminoheptanedioate. Reaction R07613. No gene is listed for this step.
6) LL-2,6-Diaminoheptanedioate <=> meso-2,6-Diaminoheptanedioate (R02735, EC 5.1.1.7). Catalysed by diaminopimelate epimerase: dapF (TOL5_31720).
7) meso-2,6-Diaminoheptanedioate <=> L-Lysine. meso-2,6-Diaminoheptanedioate <=> L-Lysine + CO2 (R00451, EC 4.1.1.20). Catalysed by diaminopimelate decarboxylase: lysA (TOL5_31730).

Reaction sequence 15 (genes listed for only part of it)
1) Chorismate <=> 4-Hydroxybenzoate. 4-Hydroxybenzoate + Pyruvate <=> Chorismate (R01302, EC 4.1.3.40). Catalysed by chorismate lyase: ubiC (TOL5_29310).
2) 4-Hydroxybenzoate + all-trans-Polyprenyl diphosphate <=> 4-Hydroxy-3-polyprenylbenzoate. all-trans-Polyprenyl diphosphate + 4-Hydroxybenzoate <=> 4-Hydroxy-3-polyprenylbenzoate + Diphosphate (R05000, EC 2.5.1.39). Catalysed by 4-hydroxybenzoate polyprenyltransferase: ubiA (TOL5_29300).
3) 4-Hydroxy-3-polyprenylbenzoate <=> 2-Polyprenylphenol. Reaction R04985. No gene is listed for this step.
4) 2-Polyprenylphenol <=> 2-Polyprenyl-6-hydroxyphenol. 2-Polyprenylphenol + NADPH + H+ + Oxygen <=> 2-Polyprenyl-6-hydroxyphenol + NADP+ + H2O (R08768, EC 1.14.13.240). Catalysed by 2-polyprenylphenol 6-hydroxylase: ubiI (TOL5_30500).
5) 2-Polyprenyl-6-hydroxyphenol <=> 2-Polyprenyl-6-methoxyphenol. 2-Polyprenyl-6-hydroxyphenol + S-Adenosyl-L-methionine <=> 2-Polyprenyl-6-methoxyphenol + S-Adenosyl-L-homocysteine (R08769, EC 2.1.1.222). Catalysed by 2-polyprenyl-6-hydroxyphenyl methylase / 3-demethylubiquinone-9 3-methyltransferase: ubiG (TOL5_42040).
6) 2-Polyprenyl-6-methoxyphenol <=> 2-Methoxy-6-all-trans-polyprenyl-1,4-benzoquinol. 2-Polyprenyl-6-methoxyphenol + Oxygen <=> 2-Methoxy-6-all-trans-polyprenyl-1,4-benzoquinol + H2O (R12658, EC 1.14.13.-). Catalysed by 2-octaprenyl-6-methoxyphenol hydroxylase: ubiH (TOL5_30510).
7) 2-Methoxy-6-all-trans-polyprenyl-1,4-benzoquinol <=> 5-Methoxy-2-methyl-3-(all-trans-polyprenyl)benzene-1,4-diol. S-Adenosyl-L-methionine + 2-Methoxy-6-all-trans-polyprenyl-1,4-benzoquinol <=> S-Adenosyl-L-homocysteine + 5-Methoxy-2-methyl-3-(all-trans-polyprenyl)benzene-1,4-diol (R09737, EC 2.1.1.201). Catalysed by demethylmenaquinone methyltransferase / 2-methoxy-6-polyprenyl-1,4-benzoquinol methylase: ubiE (TOL5_38750).
8) 5-Methoxy-2-methyl-3-(all-trans-polyprenyl)benzene-1,4-diol <=> 3-Demethylubiquinol. Reaction R12067. No gene is listed for this step.
9) 3-Demethylubiquinol <=> Ubiquinol. S-Adenosyl-L-methionine + 3-Demethylubiquinol <=> S-Adenosyl-L-homocysteine + Ubiquinol (R12657, EC 2.1.1.64). Catalysed by 2-polyprenyl-6-hydroxyphenyl methylase / 3-demethylubiquinone-9 3-methyltransferase: ubiG.

Reaction sequence 16 (genes listed for only part of it)
1) D-Glyceraldehyde 3-phosphate + Pyruvate <=> 1-Deoxy-D-xylulose 5-phosphate. Pyruvate + D-Glyceraldehyde 3-phosphate <=> 1-Deoxy-D-xylulose 5-phosphate + CO2 (R05636, EC 2.2.1.7). Catalysed by 1-deoxy-D-xylulose-5-phosphate synthase: dxs (TOL5_38100).
2) 1-Deoxy-D-xylulose 5-phosphate <=> 2-C-Methyl-D-erythritol 4-phosphate. 2-C-Methyl-D-erythritol 4-phosphate + NADP+ <=> 1-Deoxy-D-xylulose 5-phosphate + NADPH + H+ (R05688, EC 1.1.1.267). Catalysed by 1-deoxy-D-xylulose-5-phosphate reductoisomerase: dxr (TOL5_18550).
3) 2-C-Methyl-D-erythritol 4-phosphate <=> 4-(Cytidine 5'-diphospho)-2-C-methyl-D-erythritol. Reaction R05633. No gene is listed for this step.
4) 4-(Cytidine 5'-diphospho)-2-C-methyl-D-erythritol <=> 2-Phospho-4-(cytidine 5'-diphospho)-2-C-methyl-D-erythritol. 4-(Cytidine 5'-diphospho)-2-C-methyl-D-erythritol + ATP <=> 2-Phospho-4-(cytidine 5'-diphospho)-2-C-methyl-D-erythritol + ADP (R05634, EC 2.7.1.148). Catalysed by 4-diphosphocytidyl-2-C-methyl-D-erythritol kinase: ispE (TOL5_32200).
5) 2-Phospho-4-(cytidine 5'-diphospho)-2-C-methyl-D-erythritol <=> 2-C-Methyl-D-erythritol 2,4-cyclodiphosphate. 2-Phospho-4-(cytidine 5'-diphospho)-2-C-methyl-D-erythritol <=> 2-C-Methyl-D-erythritol 2,4-cyclodiphosphate + CMP (R05637, EC 4.6.1.12). Catalysed by 2-C-methyl-D-erythritol 2,4-cyclodiphosphate synthase: ispF (TOL5_22400).
6) 2-C-Methyl-D-erythritol 2,4-cyclodiphosphate <=> 1-Hydroxy-2-methyl-2-butenyl 4-diphosphate. 2-C-Methyl-D-erythritol 2,4-cyclodiphosphate + 2 Reduced ferredoxin <=> 1-Hydroxy-2-methyl-2-butenyl 4-diphosphate + H2O + 2 Oxidized ferredoxin (R08689, EC 1.17.7.1). Catalysed by (E)-4-hydroxy-3-methylbut-2-enyl-diphosphate synthase: ispG (TOL5_36640). Alternatively: 1-Hydroxy-2-methyl-2-butenyl 4-diphosphate + H2O + Oxidized flavodoxin <=> 2-C-Methyl-D-erythritol 2,4-cyclodiphosphate + Reduced flavodoxin (R10859, EC 1.17.7.3). Catalysed by (E)-4-hydroxy-3-methylbut-2-enyl-diphosphate synthase: ispG.
7) 1-Hydroxy-2-methyl-2-butenyl 4-diphosphate <=> Isopentenyl diphosphate. 1-Hydroxy-2-methyl-2-butenyl 4-diphosphate + 2 Reduced ferredoxin + 2 H+ <=> Isopentenyl diphosphate + 2 Oxidized ferredoxin + H2O (R05884, EC 1.17.7.4). Catalysed by 4-hydroxy-3-methylbut-2-en-1-yl diphosphate reductase: ispH (TOL5_03550).
8) Isopentenyl diphosphate <=> Dimethylallyl diphosphate. Reaction R01123. No gene is listed for this step.

Reaction sequence 17 (genes listed for only part of it)
1) GTP <=> 2,5-Diamino-6-(5-phospho-D-ribosylamino)pyrimidin-4(3H)-one. GTP + 4 H2O <=> Formate + 2,5-Diamino-6-(5-phospho-D-ribosylamino)pyrimidin-4(3H)-one + 2 Orthophosphate (R00425, EC 3.5.4.25). Catalysed by GTP cyclohydrolase II: ribA (TOL5_38110); 3,4-dihydroxy 2-butanone 4-phosphate synthase / GTP cyclohydrolase II: ribB_1 (TOL5_00970).
2) 2,5-Diamino-6-(5-phospho-D-ribosylamino)pyrimidin-4(3H)-one <=> 5-Amino-6-(5'-phosphoribosylamino)uracil. 2,5-Diamino-6-(5-phospho-D-ribosylamino)pyrimidin-4(3H)-one + H2O <=> 5-Amino-6-(5'-phosphoribosylamino)uracil + Ammonia (R03459, EC 3.5.4.26). Catalysed by diaminohydroxyphosphoribosylaminopyrimidine deaminase / 5-amino-6-(5-phosphoribosylamino)uracil reductase: ribD (TOL5_39740).
3) 5-Amino-6-(5'-phosphoribosylamino)uracil <=> 5-Amino-6-(5'-phospho-D-ribitylamino)uracil. 5-Amino-6-(5'-phospho-D-ribitylamino)uracil + NADP+ <=> 5-Amino-6-(5'-phosphoribosylamino)uracil + NADPH + H+ (R03458, EC 1.1.1.193). Catalysed by diaminohydroxyphosphoribosylaminopyrimidine deaminase / 5-amino-6-(5-phosphoribosylamino)uracil reductase: ribD.
4) 5-Amino-6-(5'-phospho-D-ribitylamino)uracil <=> 5-Amino-6-(1-D-ribitylamino)uracil. Reaction R07280. No gene is listed for this step.
5) New starting compound: D-Ribulose 5-phosphate <=> L-3,4-Dihydroxybutan-2-one 4-phosphate. D-Ribulose 5-phosphate <=> L-3,4-Dihydroxybutan-2-one 4-phosphate + Formate (R07281, EC 4.1.99.12). Catalysed by 3,4-dihydroxy 2-butanone 4-phosphate synthase: ribB_2 (TOL5_32270); 3,4-dihydroxy 2-butanone 4-phosphate synthase / GTP cyclohydrolase II: ribB_1.
6) 5-Amino-6-(1-D-ribitylamino)uracil + L-3,4-Dihydroxybutan-2-one 4-phosphate <=> 6,7-Dimethyl-8-(D-ribityl)lumazine. 5-Amino-6-(1-D-ribitylamino)uracil + L-3,4-Dihydroxybutan-2-one 4-phosphate <=> 6,7-Dimethyl-8-(D-ribityl)lumazine + 2 H2O + Orthophosphate (R04457, EC 2.5.1.78). Catalysed by 6,7-dimethyl-8-ribityllumazine synthase: ribE (TOL5_00960).
7) 6,7-Dimethyl-8-(D-ribityl)lumazine <=> Riboflavin. 2 6,7-Dimethyl-8-(D-ribityl)lumazine <=> Riboflavin + 5-Amino-6-(1-D-ribitylamino)uracil (R00066, EC 2.5.1.9). Catalysed by riboflavin synthase: TOL5_38900, ribC (TOL5_39720).
8) Riboflavin <=> FMN. Reaction R00549. No gene is listed for this step.
9) FMN <=> FAD. Reaction R00161. No gene is listed for this step.

Reaction sequence 18 (genes listed for only part of it)
1) Ammonia <=> L-Glutamine. ATP + L-Glutamate + Ammonia <=> ADP + Orthophosphate + L-Glutamine (R00253, EC 6.3.1.2). Catalysed by glutamine synthetase: glnA (TOL5_15230).
2) L-Glutamine <=> Carbamoyl phosphate. 2 ATP + L-Glutamine + HCO3- + H2O <=> 2 ADP + Orthophosphate + L-Glutamate + Carbamoyl phosphate (R00575, EC 6.3.5.5). Catalysed by carbamoyl-phosphate synthase large subunit: carB (TOL5_11210); carbamoyl-phosphate synthase small subunit: carA (TOL5_11220).
3) Carbamoyl phosphate <=> L-Citrulline. Carbamoyl phosphate + L-Ornithine <=> Orthophosphate + L-Citrulline (R01398, EC 2.1.3.3). Catalysed by ornithine carbamoyltransferase: argI (TOL5_22640).
4) L-Citrulline <=> N-(L-Arginino)succinate. ATP + L-Citrulline + L-Aspartate <=> AMP + Diphosphate + N-(L-Arginino)succinate (R01954, EC 6.3.4.5). Catalysed by argininosuccinate synthase: argG (TOL5_12850).
5) N-(L-Arginino)succinate <=> L-Arginine. N-(L-Arginino)succinate <=> Fumarate + L-Arginine (R01086, EC 4.3.2.1). Catalysed by argininosuccinate lyase: argH (TOL5_02420).
6) L-Arginine <=> CO2 + Ammonia. Reaction R13308. No gene is listed for this step.

Reaction sequence 19 (genes listed for only part of it)
1) Dimethylallyl diphosphate + Isopentenyl diphosphate <=> Geranyl diphosphate. Dimethylallyl diphosphate + Isopentenyl diphosphate <=> Diphosphate + Geranyl diphosphate (R01658, EC 2.5.1.1). Catalysed by farnesyl diphosphate synthase: ispA (TOL5_32870).
2) Geranyl diphosphate + Isopentenyl diphosphate <=> trans,trans-Farnesyl diphosphate. Geranyl diphosphate + Isopentenyl diphosphate <=> Diphosphate + trans,trans-Farnesyl diphosphate (R02003, EC 2.5.1.10). Catalysed by farnesyl diphosphate synthase: ispA.
3) trans,trans-Farnesyl diphosphate + Isopentenyl diphosphate <=> Geranylgeranyl diphosphate. Reaction R02061. No gene is listed for this step.

Further reactions
* 3-Oxo-OPC8-CoA <=> OPC6-CoA. OPC6-CoA + Acetyl-CoA <=> CoA + 3-Oxo-OPC8-CoA (R07891, EC 2.3.1.16). Catalysed by acetyl-CoA acyltransferase: fadA (TOL5_02850).
* 3-Oxo-OPC6-CoA <=> OPC4-CoA. OPC4-CoA + Acetyl-CoA <=> CoA + 3-Oxo-OPC6-CoA (R07895, EC 2.3.1.16). Catalysed by acetyl-CoA acyltransferase: fadA.
* 3-Oxo-OPC4-CoA <=> (+)-7-Isojasmonic acid CoA. (+)-7-Isojasmonic acid CoA + Acetyl-CoA <=> CoA + 3-Oxo-OPC4-CoA (R07899, EC 2.3.1.16). Catalysed by acetyl-CoA acyltransferase: fadA.
* Acetyl-CoA <=> Acetoacetyl-CoA. 2 Acetyl-CoA <=> CoA + Acetoacetyl-CoA (R00238, EC 2.3.1.16, 2.3.1.9). Catalysed by acetyl-CoA C-acetyltransferase: paaJ_1 (TOL5_06120), atoB_1 (TOL5_08080), atoB_2 (TOL5_15750), fadI (TOL5_17530); acetyl-CoA acyltransferase: fadA.
* 2-Phosphoglycolate <=> Glycolate. 2-Phosphoglycolate + H2O <=> Glycolate + Orthophosphate (R01334, EC 3.1.3.18). Catalysed by phosphoglycolate phosphatase: TOL5_02550, TOL5_13980.
* Hydrogen peroxide <=> Oxygen. 2 Hydrogen peroxide <=> Oxygen + 2 H2O (R00009, EC 1.11.1.6). Catalysed by catalase: kat (TOL5_04460), katE (TOL5_13540).
* Glycine <=> L-Serine. 5,10-Methylenetetrahydrofolate + Glycine + H2O <=> Tetrahydrofolate + L-Serine (R00945, EC 2.1.2.1). Catalysed by glycine hydroxymethyltransferase: glyA (TOL5_29340).
* Hydroxypyruvate <=> D-Glycerate. D-Glycerate + NAD+ <=> Hydroxypyruvate + NADH + H+ (R01388, EC 1.1.1.29, 1.1.1.81). Catalysed by glycerate dehydrogenase: TOL5_04150; glyoxylate/hydroxypyruvate/2-ketogluconate reductase: ghrB (TOL5_24100).
* Hydroxypyruvate <=> D-Glycerate. D-Glycerate + NADP+ <=> Hydroxypyruvate + NADPH + H+ (R01392, EC 1.1.1.79, 1.1.1.81). Catalysed by glyoxylate/hydroxypyruvate/2-ketogluconate reductase: ghrB.
* Glycine <=> Ammonia. Glycine + Tetrahydrofolate + NAD+ <=> 5,10-Methylenetetrahydrofolate + Ammonia + CO2 + NADH + H+ (R01221, EC 1.4.1.27). Catalysed by glycine cleavage system P protein (glycine dehydrogenase) subunit 1: TOL5_29610; dihydrolipoyl dehydrogenase: TOL5_10010; glycine cleavage system H protein: gcvH (TOL5_20170).
* Demethylmenaquinol <=> Menaquinol. Demethylmenaquinol + S-Adenosyl-L-methionine <=> Menaquinol + S-Adenosyl-L-homocysteine (R09736, EC 2.1.1.163). Catalysed by demethylmenaquinone methyltransferase / 2-methoxy-6-polyprenyl-1,4-benzoquinol methylase: ubiE.
* 3,4-Dihydroxy-L-phenylalanine <=> 4,5-seco-Dopa. 3,4-Dihydroxy-L-phenylalanine + Oxygen <=> 4,5-seco-Dopa (R08836, EC 1.13.11.-). Catalysed by 4,5-DOPA dioxygenase extradiol: ygiD_1 (TOL5_11710), ygiD_2 (TOL5_36190).
* D-Mannose 6-phosphate <=> D-Mannose 1-phosphate (R01818, EC 5.4.2.8). Catalysed by phosphomannomutase: cpsG_2 (TOL5_41660); phosphomannomutase / phosphoglucomutase: cpsG_1 (TOL5_33470).
* Anthraniloyl-CoA <=> 2-Methylquinolin-4-ol. Anthraniloyl-CoA + 2 Malonyl-CoA <=> 2-Methylquinolin-4-ol + 3 CO2 + 3 CoA (R12049, EC 2.3.1.-). Catalysed by acyl carrier protein: acpP (TOL5_06320).
* Indoleglycerol phosphate <=> Indole. Indoleglycerol phosphate <=> Indole + D-Glyceraldehyde 3-phosphate (R02340, EC 4.2.1.20). Catalysed by tryptophan synthase alpha chain: trpA.
* L-Methionine <=> S-Adenosyl-L-methionine. Orthophosphate + Diphosphate + S-Adenosyl-L-methionine <=> ATP + L-Methionine + H2O (R00177, EC 2.5.1.6). Catalysed by S-adenosylmethionine synthetase: metK (TOL5_17270).
* dTDP-glucose <=> dTDP-4-oxo-6-deoxy-D-glucose. dTDP-glucose <=> dTDP-4-oxo-6-deoxy-D-glucose + H2O (R06513, EC 4.2.1.46). Catalysed by dTDP-glucose 4,6-dehydratase: rfbB_2 (TOL5_41800).
* L-Arogenate <=> L-Phenylalanine. L-Arogenate <=> L-Phenylalanine + H2O + CO2 (R00691, EC 4.2.1.51). Catalysed by chorismate mutase / prephenate dehydratase: pheA.
* 3-Dehydroshikimate <=> 3,4-Dihydroxybenzoate. 3-Dehydroshikimate <=> 3,4-Dihydroxybenzoate + H2O (R01627, EC 4.2.1.118). Catalysed by 3-dehydroshikimate dehydratase: quiC (TOL5_31010).
* Cadaverine => N-Hydroxycadaverine. Cadaverine + FADH2 + Oxygen <=> N-Hydroxycadaverine + FAD + H2O (R13598, EC 1.14.13.-). Catalysed by putrescine/cadaverine/1,3-diaminopropane N-hydroxylase: iucD (TOL5_19880).
* L-Glutamate + L-Cysteine => gamma-L-Glutamyl-L-cysteine. ATP + L-Glutamate + L-Cysteine <=> ADP + Orthophosphate + gamma-L-Glutamyl-L-cysteine (R00894, EC 6.3.2.2). Catalysed by glutamate---cysteine ligase: gshA (TOL5_01380).
* trans,trans-Farnesyl diphosphate <=> di-trans,poly-cis-Undecaprenyl diphosphate. trans,trans-Farnesyl diphosphate + 8 Isopentenyl diphosphate <=> di-trans,poly-cis-Undecaprenyl diphosphate + 8 Diphosphate (R06447, EC 2.5.1.31). Catalysed by undecaprenyl diphosphate synthase: ispU (TOL5_18530).
* trans,trans-Farnesyl diphosphate <=> all-trans-Octaprenyl diphosphate. trans,trans-Farnesyl diphosphate + 5 Isopentenyl diphosphate <=> all-trans-Octaprenyl diphosphate + 5 Diphosphate (R09248, EC 2.5.1.90). Catalysed by octaprenyl-diphosphate synthase: ispB (TOL5_32540).
* Acyl-carrier protein + Malonyl-CoA <=> Malonyl-[acyl-carrier protein]. Malonyl-CoA + Acyl-carrier protein <=> CoA + Malonyl-[acyl-carrier protein] (R01626, EC 2.3.1.39). Catalysed by [acyl-carrier-protein] S-malonyltransferase: fabD (TOL5_06300).

The pathway described above: Biosynthesis of secondary metabolites - Acinetobacter sp. Tol 5
KEGG pathway aciz01110
Class: Pathway map
